Reactions with no subsystem in Komagataella phaffii GS115 (part 101 of 117)
Subsystem of modelPP_COL (edkerk/pcSecYeastSpecies), a genome-scale metabolic model of Komagataella phaffii GS115. It holds 18080 reactions and 849 genes.

reaction | equation | compartment | EC | gene rule | PMID
r_PAS_chr1-4_0317_subunit_degradation | 247 H2O + 247 ATP + PAS_chr1-4_0317_subunit -> 247 H+ + 247 Phosphate + 9 L-Glutamine + 14 L-Glutamate + 247 ADP + 3 L-Methionine + 14 L-Serine + 10 L-Alanine + 15 L-Aspartate + 9 Glycine + 11 L-Asparagine + 6 L-Arginine + 10 L-Phenylalanine + 13 L-Lysine + 6 L-Tyrosine + 10 L-Threonine + L-Cysteine + 17 L-Leucine + 2 L-Histidine + 22 L-Valine + 6 L-Proline + 13 L-Isoleucine | cytoplasm | - | - | -
PAS_chr1-4_0334 folding into c | PAS_chr1-4_0334_peptide -> PAS_chr1-4_0334_folding | cytoplasm | - | - | -
PAS_chr1-4_0334 Misfolding | PAS_chr1-4_0334_folding -> PAS_chr1-4_0334_misfolding | cytoplasm | - | - | -
PAS_chr1-4_0334 Misfolding | PAS_chr1-4_0334_misfolding -> PAS_chr1-4_0334_subunit | cytoplasm | - | - | -
r_PAS_chr1-4_0334_subunit_degradation | 994 H2O + 994 ATP + PAS_chr1-4_0334_subunit -> 994 H+ + 994 Phosphate + 34 L-Glutamine + 52 L-Glutamate + 994 ADP + 12 L-Methionine + 80 L-Serine + 21 L-Alanine + 42 L-Aspartate + 30 Glycine + 60 L-Asparagine + 25 L-Arginine + 3 L-Tryptophan + 33 L-Phenylalanine + 46 L-Lysine + 27 L-Tyrosine + 49 L-Threonine + 4 L-Cysteine + 108 L-Leucine + 12 L-Histidine + 47 L-Valine + 17 L-Proline + 64 L-Isoleucine | cytoplasm | - | - | -
PAS_chr1-4_0432 folding into c | PAS_chr1-4_0432_peptide -> PAS_chr1-4_0432_folding | cytoplasm | - | - | -
PAS_chr1-4_0432 Misfolding | PAS_chr1-4_0432_folding -> PAS_chr1-4_0432_misfolding | cytoplasm | - | - | -
PAS_chr1-4_0432 Misfolding | PAS_chr1-4_0432_misfolding -> PAS_chr1-4_0432_subunit | cytoplasm | - | - | -
r_PAS_chr1-4_0432_subunit_degradation | 1991 H2O + 1991 ATP + PAS_chr1-4_0432_subunit -> 1991 H+ + 1991 Phosphate + 68 L-Glutamine + 100 L-Glutamate + 1991 ADP + 29 L-Methionine + 149 L-Serine + 81 L-Alanine + 99 L-Aspartate + 65 Glycine + 74 L-Asparagine + 49 L-Arginine + 10 L-Tryptophan + 69 L-Phenylalanine + 100 L-Lysine + 34 L-Tyrosine + 97 L-Threonine + 23 L-Cysteine + 189 L-Leucine + 36 L-Histidine + 90 L-Valine + 54 L-Proline + 117 L-Isoleucine | cytoplasm | - | - | -
PAS_chr1-4_0452 folding into c | PAS_chr1-4_0452_peptide -> PAS_chr1-4_0452_folding | cytoplasm | - | - | -
PAS_chr1-4_0452 Misfolding | PAS_chr1-4_0452_folding -> PAS_chr1-4_0452_misfolding | cytoplasm | - | - | -
PAS_chr1-4_0452 Misfolding | PAS_chr1-4_0452_misfolding -> PAS_chr1-4_0452_subunit | cytoplasm | - | - | -
r_PAS_chr1-4_0452_subunit_degradation | 1027 H2O + 1027 ATP + PAS_chr1-4_0452_subunit -> 1027 H+ + 1027 Phosphate + 45 L-Glutamine + 83 L-Glutamate + 1027 ADP + 11 L-Methionine + 58 L-Serine + 40 L-Alanine + 58 L-Aspartate + 24 Glycine + 31 L-Asparagine + 32 L-Arginine + 7 L-Tryptophan + 49 L-Phenylalanine + 60 L-Lysine + 23 L-Tyrosine + 36 L-Threonine + 9 L-Cysteine + 86 L-Leucine + 13 L-Histidine + 44 L-Valine + 15 L-Proline + 67 L-Isoleucine | cytoplasm | - | - | -
PAS_chr1-4_0546 folding into c | PAS_chr1-4_0546_peptide -> PAS_chr1-4_0546_folding | cytoplasm | - | - | -
PAS_chr1-4_0546 Misfolding | PAS_chr1-4_0546_folding -> PAS_chr1-4_0546_misfolding | cytoplasm | - | - | -
PAS_chr1-4_0546 Misfolding | PAS_chr1-4_0546_misfolding -> PAS_chr1-4_0546_subunit | cytoplasm | - | - | -
r_PAS_chr1-4_0546_subunit_degradation | 2152 H2O + 2152 ATP + PAS_chr1-4_0546_subunit -> 2152 H+ + 2152 Phosphate + 81 L-Glutamine + 127 L-Glutamate + 2152 ADP + 17 L-Methionine + 101 L-Serine + 124 L-Alanine + 102 L-Aspartate + 75 Glycine + 101 L-Asparagine + 56 L-Arginine + 15 L-Tryptophan + 72 L-Phenylalanine + 109 L-Lysine + 69 L-Tyrosine + 75 L-Threonine + 18 L-Cysteine + 192 L-Leucine + 28 L-Histidine + 110 L-Valine + 62 L-Proline + 123 L-Isoleucine | cytoplasm | - | - | -
PAS_chr1-4_0550 folding into c | PAS_chr1-4_0550_peptide -> PAS_chr1-4_0550_folding | cytoplasm | - | - | -
PAS_chr1-4_0550 Misfolding | PAS_chr1-4_0550_folding -> PAS_chr1-4_0550_misfolding | cytoplasm | - | - | -
PAS_chr1-4_0550 Misfolding | PAS_chr1-4_0550_misfolding -> PAS_chr1-4_0550_subunit | cytoplasm | - | - | -
r_PAS_chr1-4_0550_subunit_degradation | 644 H2O + 644 ATP + PAS_chr1-4_0550_subunit -> 644 H+ + 644 Phosphate + 24 L-Glutamine + 32 L-Glutamate + 644 ADP + 9 L-Methionine + 36 L-Serine + 19 L-Alanine + 42 L-Aspartate + 20 Glycine + 36 L-Asparagine + 27 L-Arginine + 4 L-Tryptophan + 16 L-Phenylalanine + 42 L-Lysine + 10 L-Tyrosine + 35 L-Threonine + 2 L-Cysteine + 42 L-Leucine + 18 L-Histidine + 23 L-Valine + 30 L-Proline + 30 L-Isoleucine | cytoplasm | - | - | -
PAS_chr1-4_0629_Post_translation_PSTA_sec_RAC_complex | PAS_chr1-4_0629_peptide -> PAS_chr1-4_0629_translocate_1 | cytoplasm | - | - | -
PAS_chr1-4_0629_Post_translation_PSTA_sec_Ssa1_Ydj1_Snl1_complex | H2O + ATP + PAS_chr1-4_0629_translocate_1 -> H+ + Phosphate + ADP + PAS_chr1-4_0629_translocate_2 | cytoplasm | - | - | -
PAS_chr1-4_0629_Post_translation_PSTA_sec_SEC61SEC63C_complex | PAS_chr1-4_0629_translocate_2 -> PAS_chr1-4_0629_translocate_3 | cytoplasm | - | - | -
PAS_chr1-4_0629_OG_EROG_Pmt2p_Pmt5p_Pmt1p_Pmt6p_Pmt4p_complex ER O-glycosylation | Dolichyl phosphate D-mannose + PAS_chr1-4_0629 -> Dolichyl phosphate + PAS_chr1-4_0629_OG_M1 | endoplasmic reticulum | - | - | -
PAS_chr1-4_0629_OG_M1_ERNG_NG_OSTC_complex ER N-glycosylation | 2 (Glc)3(GlcNAc)2(Man)9(PP-Dol)1 + PAS_chr1-4_0629_OG_M1 -> 2 Dolichyl phosphate + PAS_chr1-4_0629_OG_M1_G3M9 | endoplasmic reticulum | - | - | -
PAS_chr1-4_0629_OG_M1_ERNG_FLI_NG_Cwh41p_complex ER Glycan trimming I | 2 H2O + PAS_chr1-4_0629_OG_M1_G3M9 -> 2 D-Glucose + PAS_chr1-4_0629_OG_M1_G2M9 | endoplasmic reticulum | - | - | -
PAS_chr1-4_0629_OG_M1_ERNG_FLII_NG_Rot2p_complex ER Glycan trimming II | 2 H2O + PAS_chr1-4_0629_OG_M1_G2M9 -> 2 D-Glucose + PAS_chr1-4_0629_OG_M1_G1M9 | endoplasmic reticulum | - | - | -
PAS_chr1-4_0629_OG_M1_ERNG_FLIII_NG_Rot2p_complex ER Glycan trimming III | 2 H2O + PAS_chr1-4_0629_OG_M1_G1M9 -> 2 D-Glucose + PAS_chr1-4_0629_OG_M1_M9 | endoplasmic reticulum | - | - | -
PAS_chr1-4_0629_OG_M1_ERNG_FLIV_NG_Mns1p_complex ER demanosylation I | 2 H2O + PAS_chr1-4_0629_OG_M1_M9 -> 2 D-Mannose + PAS_chr1-4_0629_OG_M1_M8 | endoplasmic reticulum | - | - | -
PAS_chr1-4_0629_OG_M1_M8_COPII_TransM_ERGL1B_sec_Sec12p_Sar1p_Sec23p_Sec24p_Bet1p_Bos1p_complex Pre budding complex forming for soluble proteins | H2O + GTP + PAS_chr1-4_0629_OG_M1_M8 -> Phosphate + H+ + GDP + PAS_chr1-4_0629_OG_M1_M8_COP_coated | endoplasmic reticulum | - | - | -
PAS_chr1-4_0629_OG_M1_M8_COPII_TransM_ERGL1B_sec_Sec12p_Sar1p_Shl23p_Lst1p_Bet1p_Bos1p_complex Pre budding complex forming for soluble proteins | H2O + GTP + PAS_chr1-4_0629_OG_M1_M8 -> Phosphate + H+ + GDP + PAS_chr1-4_0629_OG_M1_M8_COP_coated | endoplasmic reticulum | - | - | -
PAS chr1-4 0629 OG M1 M9 ERAD misfold sec Kar2p complex | 12 ATP + 12 H2O + PAS_chr1-4_0629_OG_M1_M9 -> 12 ADP + 12 Phosphate + 12 H+ + PAS_chr1-4_0629_OG_M1_M9_misf | endoplasmic reticulum | - | - | -
PAS chr1-4 0629 OG M1 M9 ERAD2B | PAS_chr1-4_0629_OG_M1_M9_misf -> PAS_chr1-4_0629_OG_M1_M9_misf_G1 | endoplasmic reticulum | - | - | -
PAS_chr1-4_0629_OG_M1_M9_ER demanosylation_s_ERAD3A_sec_Mns1p_complex | 2 H2O + PAS_chr1-4_0629_OG_M1_M9_misf_G1 -> 2 D-Mannose + PAS_chr1-4_0629_OG_M1_M9_misf_G2 | endoplasmic reticulum | - | - | -
PAS_chr1-4_0629_OG_M1_M9_ERNG_FL_NG_Htm1p_Pdi1P complex ER demanosylation | 2 H2O + PAS_chr1-4_0629_OG_M1_M9_misf_G2 -> 2 D-Mannose + PAS_chr1-4_0629_OG_M1_M9_misf_G3 | endoplasmic reticulum | - | - | -
PAS chr1-4 0629 OG M1 M9 GPImisfoldII | PAS_chr1-4_0629_OG_M1_M9_misf_G3 -> PAS_chr1-4_0629_OG_M1_M9_misf_G4 | endoplasmic reticulum | - | - | -
PAS chr1-4 0629 OG M1 M9 sec Ubc6p Ubc7p Hrd1p Hrd3p Der1p complex | PAS_chr1-4_0629_OG_M1_M9_misf_G4 -> PAS_chr1-4_0629_OG_M1_M9_misf_G5 | endoplasmic reticulum | - | - | -
PAS chr1-4 0629 OG M1 M9 ERADM2 sec Ubc6p Ubc7p Doa10p complex | PAS_chr1-4_0629_OG_M1_M9_misf_G4 -> PAS_chr1-4_0629_OG_M1_M9_misf_G5 | endoplasmic reticulum | - | - | -
PAS chr1-4 0629 OG M1 M9 cycle accumulation | PAS_chr1-4_0629_OG_M1_M9_misf -> PAS_chr1-4_0629_OG_M1_M9_misf2 | endoplasmic reticulum | - | - | -
PAS chr1-4 0629 OG M1 M9 cycle accumulation sec acc kar2p complex | 120 ATP + 120 H2O + PAS_chr1-4_0629_OG_M1_M9_misf2 -> 120 ADP + 120 Phosphate + 120 H+ + PAS_chr1-4_0629_OG_M1_M9_misfolding_acc | endoplasmic reticulum | - | - | -
PAS_chr2-1_0076 folding into c | PAS_chr2-1_0076_peptide -> PAS_chr2-1_0076_folding | cytoplasm | - | - | -
PAS_chr2-1_0076 Misfolding | PAS_chr2-1_0076_folding -> PAS_chr2-1_0076_misfolding | cytoplasm | - | - | -
PAS_chr2-1_0076 Misfolding | PAS_chr2-1_0076_misfolding -> PAS_chr2-1_0076_subunit | cytoplasm | - | - | -
r_PAS_chr2-1_0076_subunit_degradation | 245 H2O + 245 ATP + PAS_chr2-1_0076_subunit -> 245 H+ + 245 Phosphate + 9 L-Glutamine + 11 L-Glutamate + 245 ADP + 4 L-Methionine + 26 L-Serine + 10 L-Alanine + 13 L-Aspartate + 6 Glycine + 7 L-Asparagine + 6 L-Arginine + 2 L-Tryptophan + 3 L-Phenylalanine + 21 L-Lysine + 4 L-Tyrosine + 7 L-Threonine + 19 L-Leucine + L-Histidine + 20 L-Valine + 11 L-Proline + 10 L-Isoleucine | cytoplasm | - | - | -
PAS_chr2-1_0282 folding into c | PAS_chr2-1_0282_peptide -> PAS_chr2-1_0282_folding | cytoplasm | - | - | -
PAS_chr2-1_0282 Misfolding | PAS_chr2-1_0282_folding -> PAS_chr2-1_0282_misfolding | cytoplasm | - | - | -
PAS_chr2-1_0282 Misfolding | PAS_chr2-1_0282_misfolding -> PAS_chr2-1_0282_subunit | cytoplasm | - | - | -
r_PAS_chr2-1_0282_subunit_degradation | 579 H2O + 579 ATP + PAS_chr2-1_0282_subunit -> 579 H+ + 579 Phosphate + 16 L-Glutamine + 49 L-Glutamate + 579 ADP + 5 L-Methionine + 26 L-Serine + 50 L-Alanine + 34 L-Aspartate + 20 Glycine + 17 L-Asparagine + 26 L-Arginine + 5 L-Tryptophan + 23 L-Phenylalanine + 57 L-Lysine + 12 L-Tyrosine + 17 L-Threonine + 24 L-Leucine + 8 L-Histidine + 22 L-Valine + 18 L-Proline + 18 L-Isoleucine | cytoplasm | - | - | -
PAS_chr2-1_0287_Post_translation_PSTA_sec_RAC_complex | PAS_chr2-1_0287_peptide -> PAS_chr2-1_0287_translocate_1 | cytoplasm | - | - | -
PAS_chr2-1_0287_Post_translation_PSTA_sec_Ssa1_Ydj1_Snl1_complex | H2O + ATP + PAS_chr2-1_0287_translocate_1 -> H+ + Phosphate + ADP + PAS_chr2-1_0287_translocate_2 | cytoplasm | - | - | -
PAS_chr2-1_0287_Post_translation_PSTA_sec_SEC61SEC63C_complex | PAS_chr2-1_0287_translocate_2 -> PAS_chr2-1_0287_translocate_3 | cytoplasm | - | - | -
PAS_chr2-1_0287_OG_EROG_Pmt2p_Pmt5p_Pmt1p_Pmt6p_Pmt4p_complex ER O-glycosylation | Dolichyl phosphate D-mannose + PAS_chr2-1_0287 -> Dolichyl phosphate + PAS_chr2-1_0287_OG_M1 | endoplasmic reticulum | - | - | -
PAS_chr2-1_0287_OG_M1_ERNG_NG_OSTC_complex ER N-glycosylation | (Glc)3(GlcNAc)2(Man)9(PP-Dol)1 + PAS_chr2-1_0287_OG_M1 -> Dolichyl phosphate + PAS_chr2-1_0287_OG_M1_G3M9 | endoplasmic reticulum | - | - | -
PAS_chr2-1_0287_OG_M1_ERNG_FLI_NG_Cwh41p_complex ER Glycan trimming I | H2O + PAS_chr2-1_0287_OG_M1_G3M9 -> D-Glucose + PAS_chr2-1_0287_OG_M1_G2M9 | endoplasmic reticulum | - | - | -
PAS_chr2-1_0287_OG_M1_ERNG_FLII_NG_Rot2p_complex ER Glycan trimming II | H2O + PAS_chr2-1_0287_OG_M1_G2M9 -> D-Glucose + PAS_chr2-1_0287_OG_M1_G1M9 | endoplasmic reticulum | - | - | -
PAS_chr2-1_0287_OG_M1_ERNG_FLIII_NG_Rot2p_complex ER Glycan trimming III | H2O + PAS_chr2-1_0287_OG_M1_G1M9 -> D-Glucose + PAS_chr2-1_0287_OG_M1_M9 | endoplasmic reticulum | - | - | -
PAS_chr2-1_0287_OG_M1_ERNG_FLIV_NG_Mns1p_complex ER demanosylation I | H2O + PAS_chr2-1_0287_OG_M1_M9 -> D-Mannose + PAS_chr2-1_0287_OG_M1_M8 | endoplasmic reticulum | - | - | -
PAS_chr2-1_0287_OG_M1_M8_COPII_TransM_ERGL1B_sec_Sec12p_Sar1p_Sec23p_Sec24p_Bet1p_Bos1p_complex Pre budding complex forming for soluble proteins | H2O + GTP + PAS_chr2-1_0287_OG_M1_M8 -> Phosphate + H+ + GDP + PAS_chr2-1_0287_OG_M1_M8_COP_coated | endoplasmic reticulum | - | - | -
PAS_chr2-1_0287_OG_M1_M8_COPII_TransM_ERGL1B_sec_Sec12p_Sar1p_Shl23p_Lst1p_Bet1p_Bos1p_complex Pre budding complex forming for soluble proteins | H2O + GTP + PAS_chr2-1_0287_OG_M1_M8 -> Phosphate + H+ + GDP + PAS_chr2-1_0287_OG_M1_M8_COP_coated | endoplasmic reticulum | - | - | -
PAS chr2-1 0287 OG M1 M9 ERAD misfold sec Kar2p complex | 8 ATP + 8 H2O + PAS_chr2-1_0287_OG_M1_M9 -> 8 ADP + 8 Phosphate + 8 H+ + PAS_chr2-1_0287_OG_M1_M9_misf | endoplasmic reticulum | - | - | -
PAS chr2-1 0287 OG M1 M9 ERAD2B | PAS_chr2-1_0287_OG_M1_M9_misf -> PAS_chr2-1_0287_OG_M1_M9_misf_G1 | endoplasmic reticulum | - | - | -
PAS_chr2-1_0287_OG_M1_M9_ER demanosylation_s_ERAD3A_sec_Mns1p_complex | H2O + PAS_chr2-1_0287_OG_M1_M9_misf_G1 -> D-Mannose + PAS_chr2-1_0287_OG_M1_M9_misf_G2 | endoplasmic reticulum | - | - | -
PAS_chr2-1_0287_OG_M1_M9_ERNG_FL_NG_Htm1p_Pdi1P complex ER demanosylation | H2O + PAS_chr2-1_0287_OG_M1_M9_misf_G2 -> D-Mannose + PAS_chr2-1_0287_OG_M1_M9_misf_G3 | endoplasmic reticulum | - | - | -
PAS chr2-1 0287 OG M1 M9 GPImisfoldII | PAS_chr2-1_0287_OG_M1_M9_misf_G3 -> PAS_chr2-1_0287_OG_M1_M9_misf_G4 | endoplasmic reticulum | - | - | -
PAS chr2-1 0287 OG M1 M9 sec Ubc6p Ubc7p Hrd1p Hrd3p Der1p complex | PAS_chr2-1_0287_OG_M1_M9_misf_G4 -> PAS_chr2-1_0287_OG_M1_M9_misf_G5 | endoplasmic reticulum | - | - | -
PAS chr2-1 0287 OG M1 M9 ERADM2 sec Ubc6p Ubc7p Doa10p complex | PAS_chr2-1_0287_OG_M1_M9_misf_G4 -> PAS_chr2-1_0287_OG_M1_M9_misf_G5 | endoplasmic reticulum | - | - | -
PAS chr2-1 0287 OG M1 M9 cycle accumulation | PAS_chr2-1_0287_OG_M1_M9_misf -> PAS_chr2-1_0287_OG_M1_M9_misf2 | endoplasmic reticulum | - | - | -
PAS chr2-1 0287 OG M1 M9 cycle accumulation sec acc kar2p complex | 80 ATP + 80 H2O + PAS_chr2-1_0287_OG_M1_M9_misf2 -> 80 ADP + 80 Phosphate + 80 H+ + PAS_chr2-1_0287_OG_M1_M9_misfolding_acc | endoplasmic reticulum | - | - | -
PAS_chr2-1_0297 folding into c | PAS_chr2-1_0297_peptide -> PAS_chr2-1_0297_folding | cytoplasm | - | - | -
PAS_chr2-1_0297 Misfolding | PAS_chr2-1_0297_folding -> PAS_chr2-1_0297_misfolding | cytoplasm | - | - | -
PAS_chr2-1_0297 Misfolding | PAS_chr2-1_0297_misfolding -> PAS_chr2-1_0297_subunit | cytoplasm | - | - | -
r_PAS_chr2-1_0297_subunit_degradation | 1047 H2O + 1047 ATP + PAS_chr2-1_0297_subunit -> 1047 H+ + 1047 Phosphate + 33 L-Glutamine + 65 L-Glutamate + 1047 ADP + 18 L-Methionine + 75 L-Serine + 20 L-Alanine + 51 L-Aspartate + 19 Glycine + 53 L-Asparagine + 33 L-Arginine + 5 L-Tryptophan + 42 L-Phenylalanine + 67 L-Lysine + 28 L-Tyrosine + 40 L-Threonine + 10 L-Cysteine + 91 L-Leucine + 14 L-Histidine + 35 L-Valine + 22 L-Proline + 86 L-Isoleucine | cytoplasm | - | - | -
PAS_chr2-1_0379_Post_translation_PSTA_sec_RAC_complex | PAS_chr2-1_0379_peptide -> PAS_chr2-1_0379_translocate_1 | cytoplasm | - | - | -
PAS_chr2-1_0379_Post_translation_PSTA_sec_Ssa1_Ydj1_Snl1_complex | H2O + ATP + PAS_chr2-1_0379_translocate_1 -> H+ + Phosphate + ADP + PAS_chr2-1_0379_translocate_2 | cytoplasm | - | - | -
PAS_chr2-1_0379_Post_translation_PSTA_sec_SEC61SEC63C_complex | PAS_chr2-1_0379_translocate_2 -> PAS_chr2-1_0379_translocate_3 | cytoplasm | - | - | -
PAS_chr2-1_0379_ERNG_NG_OSTC_complex ER N-glycosylation | 2 (Glc)3(GlcNAc)2(Man)9(PP-Dol)1 + PAS_chr2-1_0379 -> 2 Dolichyl phosphate + PAS_chr2-1_0379_G3M9 | endoplasmic reticulum | - | - | -
PAS_chr2-1_0379_ERNG_FLI_NG_Cwh41p_complex ER Glycan trimming I | 2 H2O + PAS_chr2-1_0379_G3M9 -> 2 D-Glucose + PAS_chr2-1_0379_G2M9 | endoplasmic reticulum | - | - | -
PAS_chr2-1_0379_ERNG_FLII_NG_Rot2p_complex ER Glycan trimming II | 2 H2O + PAS_chr2-1_0379_G2M9 -> 2 D-Glucose + PAS_chr2-1_0379_G1M9 | endoplasmic reticulum | - | - | -
PAS_chr2-1_0379_ERNG_FLIII_NG_Rot2p_complex ER Glycan trimming III | 2 H2O + PAS_chr2-1_0379_G1M9 -> 2 D-Glucose + PAS_chr2-1_0379_M9 | endoplasmic reticulum | - | - | -
PAS_chr2-1_0379_ERNG_FLIV_NG_Mns1p_complex ER demanosylation I | 2 H2O + PAS_chr2-1_0379_M9 -> 2 D-Mannose + PAS_chr2-1_0379_M8 | endoplasmic reticulum | - | - | -
PAS_chr2-1_0379_M8_s_COPII_normal_ERGL1A_sec_Sec12p_Sar1p_Sec23p_Sec24p_Erv29p_Bet1p_Bos1p_complex Pre budding complex forming for soluble proteins | H2O + GTP + PAS_chr2-1_0379_M8 -> Phosphate + H+ + GDP + PAS_chr2-1_0379_M8_COP_coated | endoplasmic reticulum | - | - | -
PAS_chr2-1_0379_M8_s_COPII_normal_ERGL1A_sec_Sec12p_Sar1p_Shl23p_Lst1p_Erv29p_Bet1p_Bos1p_complex Pre budding complex forming for soluble proteins | H2O + GTP + PAS_chr2-1_0379_M8 -> Phosphate + H+ + GDP + PAS_chr2-1_0379_M8_COP_coated | endoplasmic reticulum | - | - | -
PAS chr2-1 0379 M9 ERAD misfold sec Kar2p complex | 14 ATP + 14 H2O + PAS_chr2-1_0379_M9 -> 14 ADP + 14 Phosphate + 14 H+ + PAS_chr2-1_0379_M9_misf | endoplasmic reticulum | - | - | -
PAS chr2-1 0379 M9 ERAD2B | PAS_chr2-1_0379_M9_misf -> PAS_chr2-1_0379_M9_misf_G1 | endoplasmic reticulum | - | - | -
PAS_chr2-1_0379_M9_ER demanosylation_s_ERAD3A_sec_Mns1p_complex | 2 H2O + PAS_chr2-1_0379_M9_misf_G1 -> 2 D-Mannose + PAS_chr2-1_0379_M9_misf_G2 | endoplasmic reticulum | - | - | -
PAS_chr2-1_0379_M9_ERNG_FL_NG_Htm1p_Pdi1P complex ER demanosylation | 2 H2O + PAS_chr2-1_0379_M9_misf_G2 -> 2 D-Mannose + PAS_chr2-1_0379_M9_misf_G3 | endoplasmic reticulum | - | - | -
PAS chr2-1 0379 M9 GPImisfoldII | PAS_chr2-1_0379_M9_misf_G3 -> PAS_chr2-1_0379_M9_misf_G4 | endoplasmic reticulum | - | - | -
PAS_chr2-1_0379_M9_Survaliancecplx formation of misfoled protein_Yos9p_Hrd3p_Hrd1p_Usa1p_Der1p | PAS_chr2-1_0379_M9_misf_G4 -> PAS_chr2-1_0379_M9_misf_G5 | endoplasmic reticulum | - | - | -
PAS chr2-1 0379 M9 cycle accumulation | PAS_chr2-1_0379_M9_misf -> PAS_chr2-1_0379_M9_misf2 | endoplasmic reticulum | - | - | -
PAS chr2-1 0379 M9 cycle accumulation sec acc kar2p complex | 140 ATP + 140 H2O + PAS_chr2-1_0379_M9_misf2 -> 140 ADP + 140 Phosphate + 140 H+ + PAS_chr2-1_0379_M9_misfolding_acc | endoplasmic reticulum | - | - | -
PAS_chr2-1_0417_Post_translation_PSTA_sec_RAC_complex | PAS_chr2-1_0417_peptide -> PAS_chr2-1_0417_translocate_1 | cytoplasm | - | - | -
PAS_chr2-1_0417_Post_translation_PSTA_sec_Ssa1_Ydj1_Snl1_complex | H2O + ATP + PAS_chr2-1_0417_translocate_1 -> H+ + Phosphate + ADP + PAS_chr2-1_0417_translocate_2 | cytoplasm | - | - | -
PAS_chr2-1_0417_Post_translation_PSTA_sec_SEC61SEC63C_complex | PAS_chr2-1_0417_translocate_2 -> PAS_chr2-1_0417_translocate_3 | cytoplasm | - | - | -
PAS_chr2-1_0417_OG_EROG_Pmt2p_Pmt5p_Pmt1p_Pmt6p_Pmt4p_complex ER O-glycosylation | Dolichyl phosphate D-mannose + PAS_chr2-1_0417 -> Dolichyl phosphate + PAS_chr2-1_0417_OG_M1 | endoplasmic reticulum | - | - | -
PAS_chr2-1_0417_OG_M1_ERNG_NG_OSTC_complex ER N-glycosylation | 2 (Glc)3(GlcNAc)2(Man)9(PP-Dol)1 + PAS_chr2-1_0417_OG_M1 -> 2 Dolichyl phosphate + PAS_chr2-1_0417_OG_M1_G3M9 | endoplasmic reticulum | - | - | -
PAS_chr2-1_0417_OG_M1_ERNG_FLI_NG_Cwh41p_complex ER Glycan trimming I | 2 H2O + PAS_chr2-1_0417_OG_M1_G3M9 -> 2 D-Glucose + PAS_chr2-1_0417_OG_M1_G2M9 | endoplasmic reticulum | - | - | -
PAS_chr2-1_0417_OG_M1_ERNG_FLII_NG_Rot2p_complex ER Glycan trimming II | 2 H2O + PAS_chr2-1_0417_OG_M1_G2M9 -> 2 D-Glucose + PAS_chr2-1_0417_OG_M1_G1M9 | endoplasmic reticulum | - | - | -
PAS_chr2-1_0417_OG_M1_ERNG_FLIII_NG_Rot2p_complex ER Glycan trimming III | 2 H2O + PAS_chr2-1_0417_OG_M1_G1M9 -> 2 D-Glucose + PAS_chr2-1_0417_OG_M1_M9 | endoplasmic reticulum | - | - | -
PAS_chr2-1_0417_OG_M1_ERNG_FLIV_NG_Mns1p_complex ER demanosylation I | 2 H2O + PAS_chr2-1_0417_OG_M1_M9 -> 2 D-Mannose + PAS_chr2-1_0417_OG_M1_M8 | endoplasmic reticulum | - | - | -
PAS_chr2-1_0417_OG_M1_M8_COPII_TransM_ERGL1B_sec_Sec12p_Sar1p_Sec23p_Sec24p_Bet1p_Bos1p_complex Pre budding complex forming for soluble proteins | H2O + GTP + PAS_chr2-1_0417_OG_M1_M8 -> Phosphate + H+ + GDP + PAS_chr2-1_0417_OG_M1_M8_COP_coated | endoplasmic reticulum | - | - | -
PAS_chr2-1_0417_OG_M1_M8_COPII_TransM_ERGL1B_sec_Sec12p_Sar1p_Shl23p_Lst1p_Bet1p_Bos1p_complex Pre budding complex forming for soluble proteins | H2O + GTP + PAS_chr2-1_0417_OG_M1_M8 -> Phosphate + H+ + GDP + PAS_chr2-1_0417_OG_M1_M8_COP_coated | endoplasmic reticulum | - | - | -
PAS chr2-1 0417 OG M1 M9 ERAD misfold sec Kar2p complex | 15 ATP + 15 H2O + PAS_chr2-1_0417_OG_M1_M9 -> 15 ADP + 15 Phosphate + 15 H+ + PAS_chr2-1_0417_OG_M1_M9_misf | endoplasmic reticulum | - | - | -
PAS chr2-1 0417 OG M1 M9 ERAD2B | PAS_chr2-1_0417_OG_M1_M9_misf -> PAS_chr2-1_0417_OG_M1_M9_misf_G1 | endoplasmic reticulum | - | - | -
PAS_chr2-1_0417_OG_M1_M9_ER demanosylation_s_ERAD3A_sec_Mns1p_complex | 2 H2O + PAS_chr2-1_0417_OG_M1_M9_misf_G1 -> 2 D-Mannose + PAS_chr2-1_0417_OG_M1_M9_misf_G2 | endoplasmic reticulum | - | - | -
PAS_chr2-1_0417_OG_M1_M9_ERNG_FL_NG_Htm1p_Pdi1P complex ER demanosylation | 2 H2O + PAS_chr2-1_0417_OG_M1_M9_misf_G2 -> 2 D-Mannose + PAS_chr2-1_0417_OG_M1_M9_misf_G3 | endoplasmic reticulum | - | - | -
PAS chr2-1 0417 OG M1 M9 GPImisfoldII | PAS_chr2-1_0417_OG_M1_M9_misf_G3 -> PAS_chr2-1_0417_OG_M1_M9_misf_G4 | endoplasmic reticulum | - | - | -
PAS chr2-1 0417 OG M1 M9 sec Ubc6p Ubc7p Hrd1p Hrd3p Der1p complex | PAS_chr2-1_0417_OG_M1_M9_misf_G4 -> PAS_chr2-1_0417_OG_M1_M9_misf_G5 | endoplasmic reticulum | - | - | -
PAS chr2-1 0417 OG M1 M9 ERADM2 sec Ubc6p Ubc7p Doa10p complex | PAS_chr2-1_0417_OG_M1_M9_misf_G4 -> PAS_chr2-1_0417_OG_M1_M9_misf_G5 | endoplasmic reticulum | - | - | -
PAS chr2-1 0417 OG M1 M9 cycle accumulation | PAS_chr2-1_0417_OG_M1_M9_misf -> PAS_chr2-1_0417_OG_M1_M9_misf2 | endoplasmic reticulum | - | - | -
PAS chr2-1 0417 OG M1 M9 cycle accumulation sec acc kar2p complex | 150 ATP + 150 H2O + PAS_chr2-1_0417_OG_M1_M9_misf2 -> 150 ADP + 150 Phosphate + 150 H+ + PAS_chr2-1_0417_OG_M1_M9_misfolding_acc | endoplasmic reticulum | - | - | -
PAS_chr2-1_0433_Post_translation_PSTA_sec_RAC_complex | PAS_chr2-1_0433_peptide -> PAS_chr2-1_0433_translocate_1 | cytoplasm | - | - | -
PAS_chr2-1_0433_Post_translation_PSTA_sec_Ssa1_Ydj1_Snl1_complex | H2O + ATP + PAS_chr2-1_0433_translocate_1 -> H+ + Phosphate + ADP + PAS_chr2-1_0433_translocate_2 | cytoplasm | - | - | -
PAS_chr2-1_0433_Post_translation_PSTA_sec_SEC61SEC63C_complex | PAS_chr2-1_0433_translocate_2 -> PAS_chr2-1_0433_translocate_3 | cytoplasm | - | - | -
PAS_chr2-1_0448 folding into c | PAS_chr2-1_0448_peptide -> PAS_chr2-1_0448_folding | cytoplasm | - | - | -
PAS_chr2-1_0448 Misfolding | PAS_chr2-1_0448_folding -> PAS_chr2-1_0448_misfolding | cytoplasm | - | - | -
PAS_chr2-1_0448 Misfolding | PAS_chr2-1_0448_misfolding -> PAS_chr2-1_0448_subunit | cytoplasm | - | - | -
r_PAS_chr2-1_0448_subunit_degradation | 253 H2O + 253 ATP + PAS_chr2-1_0448_subunit -> 253 H+ + 253 Phosphate + 4 L-Glutamine + 14 L-Glutamate + 253 ADP + 9 L-Methionine + 14 L-Serine + 13 L-Alanine + 16 L-Aspartate + 10 Glycine + 11 L-Asparagine + 7 L-Arginine + 10 L-Phenylalanine + 19 L-Lysine + 8 L-Tyrosine + 9 L-Threonine + 22 L-Leucine + 2 L-Histidine + 10 L-Valine + 9 L-Proline + 9 L-Isoleucine | cytoplasm | - | - | -
PAS_chr2-1_0537 folding into c | PAS_chr2-1_0537_peptide -> PAS_chr2-1_0537_folding | cytoplasm | - | - | -
PAS_chr2-1_0537 Misfolding | PAS_chr2-1_0537_folding -> PAS_chr2-1_0537_misfolding | cytoplasm | - | - | -
PAS_chr2-1_0537 Misfolding | PAS_chr2-1_0537_misfolding -> PAS_chr2-1_0537_subunit | cytoplasm | - | - | -
r_PAS_chr2-1_0537_subunit_degradation | 1053 H2O + 1053 ATP + PAS_chr2-1_0537_subunit -> 1053 H+ + 1053 Phosphate + 35 L-Glutamine + 42 L-Glutamate + 1053 ADP + 14 L-Methionine + 69 L-Serine + 57 L-Alanine + 45 L-Aspartate + 40 Glycine + 50 L-Asparagine + 25 L-Arginine + 2 L-Tryptophan + 27 L-Phenylalanine + 59 L-Lysine + 22 L-Tyrosine + 58 L-Threonine + 7 L-Cysteine + 109 L-Leucine + 12 L-Histidine + 51 L-Valine + 32 L-Proline + 55 L-Isoleucine | cytoplasm | - | - | -
PAS_chr2-1_0546_Post_translation_PSTA_sec_RAC_complex | PAS_chr2-1_0546_peptide -> PAS_chr2-1_0546_translocate_1 | cytoplasm | - | - | -
PAS_chr2-1_0546_Post_translation_PSTA_sec_Ssa1_Ydj1_Snl1_complex | H2O + ATP + PAS_chr2-1_0546_translocate_1 -> H+ + Phosphate + ADP + PAS_chr2-1_0546_translocate_2 | cytoplasm | - | - | -
PAS_chr2-1_0546_Post_translation_PSTA_sec_SEC61SEC63C_complex | PAS_chr2-1_0546_translocate_2 -> PAS_chr2-1_0546_translocate_3 | cytoplasm | - | - | -
PAS_chr2-1_0564_Post_translation_PSTA_sec_RAC_complex | PAS_chr2-1_0564_peptide -> PAS_chr2-1_0564_translocate_1 | cytoplasm | - | - | -
PAS_chr2-1_0564_Post_translation_PSTA_sec_Ssa1_Ydj1_Snl1_complex | H2O + ATP + PAS_chr2-1_0564_translocate_1 -> H+ + Phosphate + ADP + PAS_chr2-1_0564_translocate_2 | cytoplasm | - | - | -
PAS_chr2-1_0564_Post_translation_PSTA_sec_SEC61SEC63C_complex | PAS_chr2-1_0564_translocate_2 -> PAS_chr2-1_0564_translocate_3 | cytoplasm | - | - | -
PAS_chr2-1_0572_Post_translation_PSTA_sec_RAC_complex | PAS_chr2-1_0572_peptide -> PAS_chr2-1_0572_translocate_1 | cytoplasm | - | - | -
PAS_chr2-1_0572_Post_translation_PSTA_sec_Ssa1_Ydj1_Snl1_complex | H2O + ATP + PAS_chr2-1_0572_translocate_1 -> H+ + Phosphate + ADP + PAS_chr2-1_0572_translocate_2 | cytoplasm | - | - | -
PAS_chr2-1_0572_Post_translation_PSTA_sec_SEC61SEC63C_complex | PAS_chr2-1_0572_translocate_2 -> PAS_chr2-1_0572_translocate_3 | cytoplasm | - | - | -
PAS_chr2-1_0572_ERNG_NG_OSTC_complex ER N-glycosylation | (Glc)3(GlcNAc)2(Man)9(PP-Dol)1 + PAS_chr2-1_0572 -> Dolichyl phosphate + PAS_chr2-1_0572_G3M9 | endoplasmic reticulum | - | - | -
PAS_chr2-1_0572_ERNG_FLI_NG_Cwh41p_complex ER Glycan trimming I | H2O + PAS_chr2-1_0572_G3M9 -> D-Glucose + PAS_chr2-1_0572_G2M9 | endoplasmic reticulum | - | - | -
PAS_chr2-1_0572_ERNG_FLII_NG_Rot2p_complex ER Glycan trimming II | H2O + PAS_chr2-1_0572_G2M9 -> D-Glucose + PAS_chr2-1_0572_G1M9 | endoplasmic reticulum | - | - | -
PAS_chr2-1_0572_ERNG_FLIII_NG_Rot2p_complex ER Glycan trimming III | H2O + PAS_chr2-1_0572_G1M9 -> D-Glucose + PAS_chr2-1_0572_M9 | endoplasmic reticulum | - | - | -
PAS_chr2-1_0572_ERNG_FLIV_NG_Mns1p_complex ER demanosylation I | H2O + PAS_chr2-1_0572_M9 -> D-Mannose + PAS_chr2-1_0572_M8 | endoplasmic reticulum | - | - | -
PAS_chr2-1_0572_M8_s_COPII_normal_ERGL1A_sec_Sec12p_Sar1p_Sec23p_Sec24p_Erv29p_Bet1p_Bos1p_complex Pre budding complex forming for soluble proteins | H2O + GTP + PAS_chr2-1_0572_M8 -> Phosphate + H+ + GDP + PAS_chr2-1_0572_M8_COP_coated | endoplasmic reticulum | - | - | -
PAS_chr2-1_0572_M8_s_COPII_normal_ERGL1A_sec_Sec12p_Sar1p_Shl23p_Lst1p_Erv29p_Bet1p_Bos1p_complex Pre budding complex forming for soluble proteins | H2O + GTP + PAS_chr2-1_0572_M8 -> Phosphate + H+ + GDP + PAS_chr2-1_0572_M8_COP_coated | endoplasmic reticulum | - | - | -
PAS chr2-1 0572 M9 ERAD misfold sec Kar2p complex | 11 ATP + 11 H2O + PAS_chr2-1_0572_M9 -> 11 ADP + 11 Phosphate + 11 H+ + PAS_chr2-1_0572_M9_misf | endoplasmic reticulum | - | - | -
PAS chr2-1 0572 M9 ERAD2B | PAS_chr2-1_0572_M9_misf -> PAS_chr2-1_0572_M9_misf_G1 | endoplasmic reticulum | - | - | -
PAS_chr2-1_0572_M9_ER demanosylation_s_ERAD3A_sec_Mns1p_complex | H2O + PAS_chr2-1_0572_M9_misf_G1 -> D-Mannose + PAS_chr2-1_0572_M9_misf_G2 | endoplasmic reticulum | - | - | -
PAS_chr2-1_0572_M9_ERNG_FL_NG_Htm1p_Pdi1P complex ER demanosylation | H2O + PAS_chr2-1_0572_M9_misf_G2 -> D-Mannose + PAS_chr2-1_0572_M9_misf_G3 | endoplasmic reticulum | - | - | -
PAS chr2-1 0572 M9 GPImisfoldII | PAS_chr2-1_0572_M9_misf_G3 -> PAS_chr2-1_0572_M9_misf_G4 | endoplasmic reticulum | - | - | -
PAS_chr2-1_0572_M9_Survaliancecplx formation of misfoled protein_Yos9p_Hrd3p_Hrd1p_Usa1p_Der1p | PAS_chr2-1_0572_M9_misf_G4 -> PAS_chr2-1_0572_M9_misf_G5 | endoplasmic reticulum | - | - | -
PAS chr2-1 0572 M9 cycle accumulation | PAS_chr2-1_0572_M9_misf -> PAS_chr2-1_0572_M9_misf2 | endoplasmic reticulum | - | - | -
PAS chr2-1 0572 M9 cycle accumulation sec acc kar2p complex | 110 ATP + 110 H2O + PAS_chr2-1_0572_M9_misf2 -> 110 ADP + 110 Phosphate + 110 H+ + PAS_chr2-1_0572_M9_misfolding_acc | endoplasmic reticulum | - | - | -
PAS_chr2-1_0589_Post_translation_PSTA_sec_RAC_complex | PAS_chr2-1_0589_peptide -> PAS_chr2-1_0589_translocate_1 | cytoplasm | - | - | -
PAS_chr2-1_0589_Post_translation_PSTA_sec_Ssa1_Ydj1_Snl1_complex | H2O + ATP + PAS_chr2-1_0589_translocate_1 -> H+ + Phosphate + ADP + PAS_chr2-1_0589_translocate_2 | cytoplasm | - | - | -
PAS_chr2-1_0589_Post_translation_PSTA_sec_SEC61SEC63C_complex | PAS_chr2-1_0589_translocate_2 -> PAS_chr2-1_0589_translocate_3 | cytoplasm | - | - | -
PAS_chr2-1_0589_ERNG_NG_OSTC_complex ER N-glycosylation | (Glc)3(GlcNAc)2(Man)9(PP-Dol)1 + PAS_chr2-1_0589 -> Dolichyl phosphate + PAS_chr2-1_0589_G3M9 | endoplasmic reticulum | - | - | -
PAS_chr2-1_0589_ERNG_FLI_NG_Cwh41p_complex ER Glycan trimming I | H2O + PAS_chr2-1_0589_G3M9 -> D-Glucose + PAS_chr2-1_0589_G2M9 | endoplasmic reticulum | - | - | -
PAS_chr2-1_0589_ERNG_FLII_NG_Rot2p_complex ER Glycan trimming II | H2O + PAS_chr2-1_0589_G2M9 -> D-Glucose + PAS_chr2-1_0589_G1M9 | endoplasmic reticulum | - | - | -
PAS_chr2-1_0589_ERNG_FLIII_NG_Rot2p_complex ER Glycan trimming III | H2O + PAS_chr2-1_0589_G1M9 -> D-Glucose + PAS_chr2-1_0589_M9 | endoplasmic reticulum | - | - | -
PAS_chr2-1_0589_ERNG_FLIV_NG_Mns1p_complex ER demanosylation I | H2O + PAS_chr2-1_0589_M9 -> D-Mannose + PAS_chr2-1_0589_M8 | endoplasmic reticulum | - | - | -
PAS_chr2-1_0589_M8_COPII_TransM_ERGL1B_sec_Sec12p_Sar1p_Sec23p_Sec24p_Bet1p_Bos1p_complex Pre budding complex forming for soluble proteins | H2O + GTP + PAS_chr2-1_0589_M8 -> Phosphate + H+ + GDP + PAS_chr2-1_0589_M8_COP_coated | endoplasmic reticulum | - | - | -
PAS_chr2-1_0589_M8_COPII_TransM_ERGL1B_sec_Sec12p_Sar1p_Shl23p_Lst1p_Bet1p_Bos1p_complex Pre budding complex forming for soluble proteins | H2O + GTP + PAS_chr2-1_0589_M8 -> Phosphate + H+ + GDP + PAS_chr2-1_0589_M8_COP_coated | endoplasmic reticulum | - | - | -
PAS chr2-1 0589 M9 ERAD misfold sec Kar2p complex | 4 ATP + 4 H2O + PAS_chr2-1_0589_M9 -> 4 ADP + 4 Phosphate + 4 H+ + PAS_chr2-1_0589_M9_misf | endoplasmic reticulum | - | - | -
PAS chr2-1 0589 M9 ERAD2B | PAS_chr2-1_0589_M9_misf -> PAS_chr2-1_0589_M9_misf_G1 | endoplasmic reticulum | - | - | -
PAS_chr2-1_0589_M9_ER demanosylation_s_ERAD3A_sec_Mns1p_complex | H2O + PAS_chr2-1_0589_M9_misf_G1 -> D-Mannose + PAS_chr2-1_0589_M9_misf_G2 | endoplasmic reticulum | - | - | -
PAS_chr2-1_0589_M9_ERNG_FL_NG_Htm1p_Pdi1P complex ER demanosylation | H2O + PAS_chr2-1_0589_M9_misf_G2 -> D-Mannose + PAS_chr2-1_0589_M9_misf_G3 | endoplasmic reticulum | - | - | -
PAS chr2-1 0589 M9 GPImisfoldII | PAS_chr2-1_0589_M9_misf_G3 -> PAS_chr2-1_0589_M9_misf_G4 | endoplasmic reticulum | - | - | -
PAS chr2-1 0589 M9 sec Ubc6p Ubc7p Hrd1p Hrd3p Der1p complex | PAS_chr2-1_0589_M9_misf_G4 -> PAS_chr2-1_0589_M9_misf_G5 | endoplasmic reticulum | - | - | -
PAS chr2-1 0589 M9 ERADM2 sec Ubc6p Ubc7p Doa10p complex | PAS_chr2-1_0589_M9_misf_G4 -> PAS_chr2-1_0589_M9_misf_G5 | endoplasmic reticulum | - | - | -
PAS chr2-1 0589 M9 cycle accumulation | PAS_chr2-1_0589_M9_misf -> PAS_chr2-1_0589_M9_misf2 | endoplasmic reticulum | - | - | -
PAS chr2-1 0589 M9 cycle accumulation sec acc kar2p complex | 40 ATP + 40 H2O + PAS_chr2-1_0589_M9_misf2 -> 40 ADP + 40 Phosphate + 40 H+ + PAS_chr2-1_0589_M9_misfolding_acc | endoplasmic reticulum | - | - | -
PAS_chr2-1_0633 signal peptide recognition | PAS_chr2-1_0633_peptide -> PAS_chr2-1_0633_translocate_1 | cytoplasm | - | - | -
PAS_chr2-1_0633 signal peptide recognition | PAS_chr2-1_0633_translocate_1 -> PAS_chr2-1_0633_translocate_2 | cytoplasm | - | - | -
Biding of PAS_chr2-1_0633-SRPC-SRC to the translocator SEC61C SRCPC and SRC dissociation | 2 H2O + 2 GTP + PAS_chr2-1_0633_translocate_2 -> H+ + 2 Phosphate + 2 GDP + PAS_chr2-1_0633_translocate_3 | cytoplasm | - | - | -
Biding of PAS_chr2-1_0633-SRPC-SRC to the translocator SEC61C alternative SRCPC and SRC dissociation | 2 H2O + 2 GTP + PAS_chr2-1_0633_translocate_2 -> H+ + 2 Phosphate + 2 GDP + PAS_chr2-1_0633_translocate_3 | cytoplasm | - | - | -
PAS_chr2-1_0636 signal peptide recognition | PAS_chr2-1_0636_peptide -> PAS_chr2-1_0636_translocate_1 | cytoplasm | - | - | -
PAS_chr2-1_0636 signal peptide recognition | PAS_chr2-1_0636_translocate_1 -> PAS_chr2-1_0636_translocate_2 | cytoplasm | - | - | -
Biding of PAS_chr2-1_0636-SRPC-SRC to the translocator SEC61C SRCPC and SRC dissociation | 2 H2O + 2 GTP + PAS_chr2-1_0636_translocate_2 -> H+ + 2 Phosphate + 2 GDP + PAS_chr2-1_0636_translocate_3 | cytoplasm | - | - | -
Biding of PAS_chr2-1_0636-SRPC-SRC to the translocator SEC61C alternative SRCPC and SRC dissociation | 2 H2O + 2 GTP + PAS_chr2-1_0636_translocate_2 -> H+ + 2 Phosphate + 2 GDP + PAS_chr2-1_0636_translocate_3 | cytoplasm | - | - | -
PAS_chr2-1_0636_ERNG_NG_OSTC_complex ER N-glycosylation | (Glc)3(GlcNAc)2(Man)9(PP-Dol)1 + PAS_chr2-1_0636 -> Dolichyl phosphate + PAS_chr2-1_0636_G3M9 | endoplasmic reticulum | - | - | -
PAS_chr2-1_0636_ERNG_FLI_NG_Cwh41p_complex ER Glycan trimming I | H2O + PAS_chr2-1_0636_G3M9 -> D-Glucose + PAS_chr2-1_0636_G2M9 | endoplasmic reticulum | - | - | -
PAS_chr2-1_0636_ERNG_FLII_NG_Rot2p_complex ER Glycan trimming II | H2O + PAS_chr2-1_0636_G2M9 -> D-Glucose + PAS_chr2-1_0636_G1M9 | endoplasmic reticulum | - | - | -
PAS_chr2-1_0636_ERNG_FLIII_NG_Rot2p_complex ER Glycan trimming III | H2O + PAS_chr2-1_0636_G1M9 -> D-Glucose + PAS_chr2-1_0636_M9 | endoplasmic reticulum | - | - | -
PAS_chr2-1_0636_ERNG_FLIV_NG_Mns1p_complex ER demanosylation I | H2O + PAS_chr2-1_0636_M9 -> D-Mannose + PAS_chr2-1_0636_M8 | endoplasmic reticulum | - | - | -
PAS_chr2-1_0636_M8_COPII_TransM_ERGL1B_sec_Sec12p_Sar1p_Sec23p_Sec24p_Bet1p_Bos1p_complex Pre budding complex forming for soluble proteins | H2O + GTP + PAS_chr2-1_0636_M8 -> Phosphate + H+ + GDP + PAS_chr2-1_0636_M8_COP_coated | endoplasmic reticulum | - | - | -
PAS_chr2-1_0636_M8_COPII_TransM_ERGL1B_sec_Sec12p_Sar1p_Shl23p_Lst1p_Bet1p_Bos1p_complex Pre budding complex forming for soluble proteins | H2O + GTP + PAS_chr2-1_0636_M8 -> Phosphate + H+ + GDP + PAS_chr2-1_0636_M8_COP_coated | endoplasmic reticulum | - | - | -
PAS chr2-1 0636 M9 ERAD misfold sec Kar2p complex | 6 ATP + 6 H2O + PAS_chr2-1_0636_M9 -> 6 ADP + 6 Phosphate + 6 H+ + PAS_chr2-1_0636_M9_misf | endoplasmic reticulum | - | - | -
PAS chr2-1 0636 M9 ERAD2B | PAS_chr2-1_0636_M9_misf -> PAS_chr2-1_0636_M9_misf_G1 | endoplasmic reticulum | - | - | -
PAS_chr2-1_0636_M9_ER demanosylation_s_ERAD3A_sec_Mns1p_complex | H2O + PAS_chr2-1_0636_M9_misf_G1 -> D-Mannose + PAS_chr2-1_0636_M9_misf_G2 | endoplasmic reticulum | - | - | -
PAS_chr2-1_0636_M9_ERNG_FL_NG_Htm1p_Pdi1P complex ER demanosylation | H2O + PAS_chr2-1_0636_M9_misf_G2 -> D-Mannose + PAS_chr2-1_0636_M9_misf_G3 | endoplasmic reticulum | - | - | -
PAS chr2-1 0636 M9 GPImisfoldII | PAS_chr2-1_0636_M9_misf_G3 -> PAS_chr2-1_0636_M9_misf_G4 | endoplasmic reticulum | - | - | -
PAS chr2-1 0636 M9 sec Ubc6p Ubc7p Hrd1p Hrd3p Der1p complex | PAS_chr2-1_0636_M9_misf_G4 -> PAS_chr2-1_0636_M9_misf_G5 | endoplasmic reticulum | - | - | -
PAS chr2-1 0636 M9 ERADM2 sec Ubc6p Ubc7p Doa10p complex | PAS_chr2-1_0636_M9_misf_G4 -> PAS_chr2-1_0636_M9_misf_G5 | endoplasmic reticulum | - | - | -
PAS chr2-1 0636 M9 cycle accumulation | PAS_chr2-1_0636_M9_misf -> PAS_chr2-1_0636_M9_misf2 | endoplasmic reticulum | - | - | -
PAS chr2-1 0636 M9 cycle accumulation sec acc kar2p complex | 60 ATP + 60 H2O + PAS_chr2-1_0636_M9_misf2 -> 60 ADP + 60 Phosphate + 60 H+ + PAS_chr2-1_0636_M9_misfolding_acc | endoplasmic reticulum | - | - | -
PAS_chr2-1_0644_Post_translation_PSTA_sec_RAC_complex | PAS_chr2-1_0644_peptide -> PAS_chr2-1_0644_translocate_1 | cytoplasm | - | - | -
PAS_chr2-1_0644_Post_translation_PSTA_sec_Ssa1_Ydj1_Snl1_complex | H2O + ATP + PAS_chr2-1_0644_translocate_1 -> H+ + Phosphate + ADP + PAS_chr2-1_0644_translocate_2 | cytoplasm | - | - | -
PAS_chr2-1_0644_Post_translation_PSTA_sec_SEC61SEC63C_complex | PAS_chr2-1_0644_translocate_2 -> PAS_chr2-1_0644_translocate_3 | cytoplasm | - | - | -
PAS_chr2-1_0699_Post_translation_PSTA_sec_RAC_complex | PAS_chr2-1_0699_peptide -> PAS_chr2-1_0699_translocate_1 | cytoplasm | - | - | -
PAS_chr2-1_0699_Post_translation_PSTA_sec_Ssa1_Ydj1_Snl1_complex | H2O + ATP + PAS_chr2-1_0699_translocate_1 -> H+ + Phosphate + ADP + PAS_chr2-1_0699_translocate_2 | cytoplasm | - | - | -
PAS_chr2-1_0699_Post_translation_PSTA_sec_SEC61SEC63C_complex | PAS_chr2-1_0699_translocate_2 -> PAS_chr2-1_0699_translocate_3 | cytoplasm | - | - | -
PAS_chr2-1_0699_ERNG_NG_OSTC_complex ER N-glycosylation | 4 (Glc)3(GlcNAc)2(Man)9(PP-Dol)1 + PAS_chr2-1_0699 -> 4 Dolichyl phosphate + PAS_chr2-1_0699_G3M9 | endoplasmic reticulum | - | - | -
PAS_chr2-1_0699_ERNG_FLI_NG_Cwh41p_complex ER Glycan trimming I | 4 H2O + PAS_chr2-1_0699_G3M9 -> 4 D-Glucose + PAS_chr2-1_0699_G2M9 | endoplasmic reticulum | - | - | -
PAS_chr2-1_0699_ERNG_FLII_NG_Rot2p_complex ER Glycan trimming II | 4 H2O + PAS_chr2-1_0699_G2M9 -> 4 D-Glucose + PAS_chr2-1_0699_G1M9 | endoplasmic reticulum | - | - | -
PAS_chr2-1_0699_ERNG_FLIII_NG_Rot2p_complex ER Glycan trimming III | 4 H2O + PAS_chr2-1_0699_G1M9 -> 4 D-Glucose + PAS_chr2-1_0699_M9 | endoplasmic reticulum | - | - | -
PAS_chr2-1_0699_ERNG_FLIV_NG_Mns1p_complex ER demanosylation I | 4 H2O + PAS_chr2-1_0699_M9 -> 4 D-Mannose + PAS_chr2-1_0699_M8 | endoplasmic reticulum | - | - | -
PAS_chr2-1_0699_M8_COPII_TransM_ERGL1B_sec_Sec12p_Sar1p_Sec23p_Sec24p_Bet1p_Bos1p_complex Pre budding complex forming for soluble proteins | H2O + GTP + PAS_chr2-1_0699_M8 -> Phosphate + H+ + GDP + PAS_chr2-1_0699_M8_COP_coated | endoplasmic reticulum | - | - | -
PAS_chr2-1_0699_M8_COPII_TransM_ERGL1B_sec_Sec12p_Sar1p_Shl23p_Lst1p_Bet1p_Bos1p_complex Pre budding complex forming for soluble proteins | H2O + GTP + PAS_chr2-1_0699_M8 -> Phosphate + H+ + GDP + PAS_chr2-1_0699_M8_COP_coated | endoplasmic reticulum | - | - | -
PAS chr2-1 0699 M9 ERAD misfold sec Kar2p complex | 27 ATP + 27 H2O + PAS_chr2-1_0699_M9 -> 27 ADP + 27 Phosphate + 27 H+ + PAS_chr2-1_0699_M9_misf | endoplasmic reticulum | - | - | -
PAS chr2-1 0699 M9 ERAD2B | PAS_chr2-1_0699_M9_misf -> PAS_chr2-1_0699_M9_misf_G1 | endoplasmic reticulum | - | - | -